Purine catabolism in Escherichia coli DEC10E
Subsystem of AGORA2 Escherichia coli DEC10E, a genome-scale metabolic model of Escherichia coli DEC10E, version 2.01. It holds 17 reactions and 25 genes.

- 5-amino-1-(5-phospho-D-ribosyl)imidazole-4-carboxylate + H+ → 5-amino-1-(5-phospho-D-ribosyl)imidazole + CO2 in the cytosol. 5aizc decarboxylase (EC 4.1.1.21), encoded by (BE83_RS20715 and BE83_RS20720) or BE83_RS20720 or BE83_RS20715.
- 5-Hydroxyisourate + H2O ⇌ 5-Hydroxy-2-oxo-4-ureido-2,5-dihydro-1H-imidazole-5-carboxylate + H+ in the cytosol. 5-Hydroxyisourate amidohydrolase, encoded by BE83_RS17645 or WP_000126567.1.
- Adenosine + H2O + H+ → Inosine + Ammonium in the cytosol. Adenosine Deaminase (EC 3.5.4.4), encoded by BE83_RS15085 or WP_000567490.1.
- Inosine + phosphate ⇌ Hypoxanthine + alpha-D-Ribose 1-phosphate in the cytosol. Purine-Nucleoside Phosphorylase (Inosine) (EC 2.4.2.1, 2.4.2.15), encoded by BE83_RS00450 or BE83_RS10770 or (WP_000084573.1 or WP_000224879.1).
- Deoxyinosine + phosphate ⇌ 2-Deoxy-D-ribose 1-phosphate + Hypoxanthine in the cytosol. Purine-Nucleoside Phosphorylase (Deoxyinosine) (EC 2.4.2.1, 2.4.2.4), encoded by BE83_RS00450 or BE83_RS10770 or (WP_000084573.1 or WP_000224879.1).
- 2-deoxyadenosine + phosphate ⇌ 2-Deoxy-D-ribose 1-phosphate + Adenine in the cytosol. Purine-Nucleoside Phosphorylase (Deoxyadenosine) (EC 2.4.2.1), encoded by BE83_RS00450 or BE83_RS10770 or (WP_000084573.1 or WP_000224879.1).
- Deoxyguanosine + phosphate ⇌ 2-Deoxy-D-ribose 1-phosphate + Guanine in the cytosol. Purine-Nucleoside Phosphorylase (Deoxyguanosine) (EC 2.4.2.1, 2.4.2.4), encoded by BE83_RS00450 or BE83_RS10770 or (WP_000084573.1 or WP_000224879.1).
- Guanine + H2O + H+ → Ammonium + Xanthine in the cytosol. Guanine Deaminase (EC 3.5.4.3), encoded by (BE83_RS08610 or WP_001295158.1) or (WP_000567490.1 or BE83_RS15085).
- Diphosphate + Xanthosine 5-phosphate ⇌ 5-Phospho-alpha-D-ribose 1-diphosphate + Xanthine in the cytosol. Xanthine phosphoribosyltransferase, reversible (EC 2.4.2.22, 2.4.2.8), encoded by BE83_RS22690 or BE83_RS22010 or WP_001291990.1.
- H2O + NAD+ + Xanthine → H+ + NADH + Urate in the cytosol. Xanthine:NAD+ Oxidoreductase (EC 1.17.1.4), encoded by BE83_RS21920 or (BE83_RS08690 and BE83_RS08685 and BE83_RS08695).
- Guanosine + phosphate ⇌ Guanine + alpha-D-Ribose 1-phosphate in the cytosol. Purine-Nucleoside Phosphorylase (Guanosine) (EC 2.4.2.1, 2.4.2.15), encoded by BE83_RS00450 or BE83_RS10770 or (WP_000084573.1 or WP_000224879.1).
- Nebularine + phosphate ⇌ Purine + alpha-D-Ribose 1-phosphate in the cytosol. Purine nucleoside:orthophosphate ribosyltransferase, encoded by WP_000224879.1 or WP_000084573.1.
- Adenosine + H2O → Adenine + D-ribose in the cytosol. adenosine hydrolase (EC 3.2.2.8), encoded by BE83_RS12060 or BE83_RS23120.
- Allantoin + H2O → allantoate + H+ in the cytosol. allantoinase (EC 3.5.2.5), encoded by BE83_RS20770.
- H2O + IMP → Inosine + phosphate in the cytosol. 5-Nucleotidase (IMP) (EC 3.1.3.5, 3.1.3.99), encoded by BE83_RS20905.
- NAD+ + (-)-Ureidoglycolate → H+ + NADH + Oxalureate in the cytosol. ureidoglycolate dehydrogenase (EC 1.1.1.154), encoded by (WP_000703879.1 or BE83_RS20745) or (WP_000703879.1 or BE83_RS20745).
- NADP+ + (-)-Ureidoglycolate ⇌ H+ + NADPH + Oxalureate in the cytosol. (S)-urdglyc[c]:nad[c]P+ oxidoreductase (EC 1.1.1.154), encoded by (BE83_RS20745 or WP_000703879.1) or (WP_000703879.1 or BE83_RS20745).